AGORA2 Escherichia coli KTE136: Phenylpropanoid biosynthesis
Organism: Escherichia coli KTE136
4 reactions and 2 genes.

- Coniferaldehyde + H2O + NADP+ <=> Ferulate + 2 H+ + NADPH in the cytosol. Coniferyl aldehyde:NADP oxidoreductase, encoded by A1YO_RS13740 or WP_000173200.1.
- Coniferaldehyde + H2O + NAD+ <=> Ferulate + 2 H+ + NADH in the cytosol. Coniferyl aldehyde:NAD oxidoreductase, encoded by WP_000173200.1 or A1YO_RS13740.
- H2O + NADP+ + Sinapaldehyde <=> 2 H+ + NADPH + Sinapate in the cytosol. sinapoyl aldehyde:NADP oxidoreductase, encoded by A1YO_RS13740 or WP_000173200.1.
- H2O + NAD+ + Sinapaldehyde <=> 2 H+ + NADH + Sinapate in the cytosol. sinapoyl aldehyde:NAD oxidoreductase, encoded by A1YO_RS13740 or WP_000173200.1.